Pathway: Mismatch repair - Saccharolobus islandicus L.S.2.15
KEGG pathway sis03430
Organism: Saccharolobus islandicus L.S.2.15 (Prokaryotes > Archaea > Thermoproteota > Saccharolobus)
Genes are placed on KEGG's reference pathway by orthology. The organism may not use every step.
Class: Genetic Information Processing > Replication and repair

DNA mismatch repair (MMR) is a highly conserved biological pathway that plays a key role in maintaining genomic stability. MMR corrects DNA mismatches generated during DNA replication, thereby preventing mutations from becoming permanent in dividing cells. MMR also suppresses homologous recombination and was recently shown to play a role in DNA damage signaling. Defects in MMR are associated with genome-wide instability, predisposition to certain types of cancer including HNPCC, resistance to certain chemotherapeutic agents, and abnormalities in meiosis and sterility in mammalian systems. The Escherichia coli MMR pathway has been extensively studied and is well characterized. In E. coli, the mismatch-activated MutS-MutL-ATP complex licenses MutH to incise the nearest unmethylated GATC sequence. UvrD and an exonuclease generate a gap. This gap is filled by pol III and DNA ligase. The GATC sites are then methylated by Dam. Several human MMR proteins have been identified based on their homology to E. coli MMR proteins. These include human homologs of MutS and MutL. Although E. coli MutS and MutL proteins are homodimers, human MutS and MutL homologs are heterodimers. The role of hemimethylated dGATC sites as a signal for strand discrimination is not conserved from E. coli to human. Human MMR is presumed to be nick-directed in vivo, and is thought to discriminate daughter and template strands using a strand-specific nick.

Genes:
- LS215_1271: proliferating cell nuclear antigen PcnA [K04802]
- LS215_1826: proliferating cell nuclear antigen PcnA [K04802]
- LS215_1834: proliferating cell nuclear antigen [K04802]
- LS215_2108: DNA ligase I, ATP-dependent Dnl1 [K10747; EC 6.5.1.1, 6.5.1.6, 6.5.1.7]
